AGORA2 Mycobacterium avium subsp paratuberculosis S397: Glycolysis/gluconeogenesis
Organism: Mycobacterium avium subsp paratuberculosis S397
34 reactions and 81 genes.
Reactions are grouped by the subsystem they have in other AGORA2 strains.

1. alpha-D-Hexose 1-phosphate 1,6-phosphomutase
   alpha-D-Hexose 1-phosphate <-> alpha-D-Hexose 6-phosphate  (cytoplasm)
   Genes: MAPS_RS11410

2. alcohol dehydrogenase (ethanol), EC 1.1.1.1, 1.1.1.71
   Ethanol + NAD+ <-> Acetaldehyde + H+ + NADH  (cytoplasm)
   Genes: MAPS_RS13775 or WP_019305760.1 or WP_003873252.1 or MAPS_RS17775 or WP_003875756.1 or MAPS_RS10590 or MAPS_RS10150 or MAPS_RS05165 or MAPS_RS21770 or MAPS_RS21565 or WP_003874174.1 or MAPS_RS10125 or WP_003873139.1 or WP_003875290.1 or MAPS_RS10125 or WP_003874174.1 or WP_003875290.1 or WP_003873139.1 or MAPS_RS10150 or MAPS_RS05165 or WP_003875756.1 or MAPS_RS10590 or MAPS_RS21565 or MAPS_RS21770 or WP_003873252.1 or WP_019305760.1 or MAPS_RS13775 or MAPS_RS17775

3. Aldehyde Dehydrogenase (Acetaldehyde, NAD), EC 1.2.1.3, 1.2.1.5
   Acetaldehyde + H2O + NAD+ -> Acetate + 2 H+ + NADH  (cytoplasm)
   Genes: WP_003873111.1 or MAPS_RS10535 or MAPS_RS16175 or MAPS_RS10270 or WP_003873756.1 or MAPS_RS01795 or MAPS_RS09665 or WP_003872457.1 or WP_003874073.1 or MAPS_RS05030 or WP_003874510.1 or MAPS_RS08180 or MAPS_RS15435 or WP_003875763.1 or WP_010948959.1 or MAPS_RS17810 or WP_003875492.1 or WP_003875426.1 or WP_003874259.1 or MAPS_RS04340 or WP_003875122.1 or WP_016705823.1

4. Acetyl Coenzyme A Synthetase, EC 6.2.1.1
   Acetate + ATP + CoA -> Acetyl-CoA + AMP + Diphosphate  (cytoplasm)
   Genes: MAPS_RS05945 or WP_003873290.1

5. Thiamin diphosphate carboxylase
   Acetaldehyde + Thiamine diphosphate <-> Hydroxy ethyl Thiamin diphosphate  (cytoplasm)
   Genes: MAPS_RS04200 or WP_003877322.1 or WP_003877322.1 or MAPS_RS04200

6. Enolase, EC 4.2.1.11
   D-Glycerate 2-phosphate <-> H2O + Phosphoenolpyruvate  (cytoplasm)
   Genes: 1010838.3.2734_3.peg or 1010838.3.637_3.peg

7. Pyruvate Kinase, EC 2.7.1.40
   ADP + H+ + Phosphoenolpyruvate -> ATP + Pyruvate  (cytoplasm)
   Genes: 1010838.3.4023_36.peg

8. L-Lactate Dehydrogenase, EC 1.1.1.27
   L-lactate + NAD+ <-> H+ + NADH + Pyruvate  (cytoplasm)
   Genes: MAPS_RS21635 or MAPS_RS21635

9. Pyruvate,phosphate dikinase., EC 2.7.9.1
   ATP + phosphate + Pyruvate -> AMP + H+ + Phosphoenolpyruvate + Diphosphate  (cytoplasm)
   Genes: MAPS_RS16095 or WP_003875409.1

10. phosphoenolpyruvate synthase, EC 2.7.9.2
   ATP + H2O + Pyruvate -> AMP + 2 H+ + Phosphoenolpyruvate + phosphate  (cytoplasm)
   Genes: MAPS_RS22675 or MAPS_RS21600

11. fructose-1-phosphate kinase, EC 2.7.1.56
   ATP + D-Fructose 1-phosphate -> ADP + D-Fructose 1,6-bisphosphate + H+  (cytoplasm)
   Genes: WP_003873610.1 or MAPS_RS07520

12. Fructose-Bisphosphate Aldolase, EC 4.1.2.13
   D-Fructose 1,6-bisphosphate <-> Dihydroxyacetone phosphate + Glyceraldehyde 3-phosphate  (cytoplasm)
   Genes: 1010838.3.2191_4.peg

13. Triose-Phosphate Isomerase, EC 5.3.1.1
   Dihydroxyacetone phosphate <-> Glyceraldehyde 3-phosphate  (cytoplasm)
   Genes: 1010838.3.3865_45.peg

14. Glyceraldehyde-3-Phosphate Dehydrogenase, EC 1.2.1.12, 1.2.1.59
   Glyceraldehyde 3-phosphate + NAD+ + phosphate <-> 3-Phospho-D-glyceroyl phosphate + H+ + NADH  (cytoplasm)
   Genes: 1010838.3.3863_11.peg

15. Acylphosphatase, EC 3.6.1.7
   3-Phospho-D-glyceroyl phosphate + H2O -> 3-Phospho-D-glycerate + H+ + phosphate  (cytoplasm)
   Genes: MAPS_RS14325

16. D-Glycerate-3-phosphate phosphohydrolase
   3-Phospho-D-glycerate + H2O -> D-glycerate + phosphate  (cytoplasm)
   Genes: MAPS_RS20470

17. D-Glyceraldehyde:NAD+ Oxidoreductase Ec:1.2.1.3
   D-Glyceraldehyde + H2O + NAD+ <-> D-glycerate + 2 H+ + NADH  (cytoplasm)
   Genes: MAPS_RS01795 or MAPS_RS09665 or WP_003873111.1 or MAPS_RS10535 or MAPS_RS10270 or MAPS_RS16175 or WP_003873756.1 or WP_003874073.1 or WP_003874510.1 or MAPS_RS05030 or MAPS_RS15435 or MAPS_RS08180 or WP_003872457.1 or MAPS_RS17810 or WP_003875763.1 or WP_010948959.1 or WP_003875426.1 or WP_003874259.1 or WP_003875122.1 or MAPS_RS04340 or WP_016705823.1 or WP_003875492.1

18. Phosphoglycerate Kinase, EC 2.7.2.3
   3-Phospho-D-glycerate + ATP <-> 3-Phospho-D-glyceroyl phosphate + ADP  (cytoplasm)
   Genes: 1010838.3.3864_30.peg

19. Diphosphoglyceromutase, EC 5.4.2.4
   3-Phospho-D-glyceroyl phosphate <-> 2,3-bisphosphonato-D-glycerate(5-) + H+  (cytoplasm)
   Genes: MAPS_RS11955 or WP_003874491.1 or MAPS_RS11650

20. Phosphoglycerate Mutase, EC 5.4.2.1, 5.4.2.11, 5.4.2.12
   D-Glycerate 2-phosphate <-> 3-Phospho-D-glycerate  (cytoplasm)
   Genes: 1010838.3.107_33.peg or 1010838.3.1602_33.peg or 1010838.3.3693_33.peg

21. Fructose-Bisphosphatase, EC 3.1.3.11
   D-Fructose 1,6-bisphosphate + H2O -> D-Fructose 6-phosphate + phosphate  (cytoplasm)
   Genes: 1010838.3.3199_10.peg

22. beta-D-Glucose 6-phosphate ketol-isomerase, EC 5.3.1.9
   beta-D-glucose 6-phosphate <-> D-Fructose 6-phosphate  (cytoplasm)
   Genes: WP_003872837.1 or MAPS_RS03685

23. Phosphofructokinase, EC 2.7.1.11
   ATP + D-Fructose 6-phosphate -> ADP + D-Fructose 1,6-bisphosphate + H+  (cytoplasm)
   Genes: 1010838.3.2829_22.peg

24. Glucose-6-Phosphate Isomerase, EC 5.3.1.9
   D-Glucose 6-phosphate <-> D-Fructose 6-phosphate  (cytoplasm)
   Genes: 1010838.3.739_27.peg

25. aldose 1-epimerase (glucose), reversible, EC 5.1.3.3
   beta D-glucose <-> D-glucose  (cytoplasm)
   Genes: WP_003873860.1 or MAPS_RS08690

26. Hexokinase (D-Glucose:ATP), EC 2.7.1.1, 2.7.1.2
   ATP + D-glucose -> ADP + D-Glucose 6-phosphate + H+  (cytoplasm)

27. alpha-D-Glucose 6-phosphate ketol-isomerase, EC 5.3.1.9
   D-Glucose 6-phosphate <-> beta-D-glucose 6-phosphate  (cytoplasm)
   Genes: WP_003872837.1 or MAPS_RS03685

28. phosphoglucomutase, EC 5.4.2.2
   beta D-Glucose 1-phosphate <-> beta-D-glucose 6-phosphate  (cytoplasm)
   Genes: MAPS_RS11410 or MAPS_RS11410

29. Phosphoglucomutase, EC 5.4.2.2, 5.4.2.5, 5.4.2.8
   D-Glucose 1-phosphate <-> D-Glucose 6-phosphate  (cytoplasm)
   Genes: MAPS_RS13480 or MAPS_RS11410

30. glucose-1-phosphate adenylyltransferase, EC 2.7.7.27
   ATP + D-Glucose 1-phosphate + H+ -> ADP alpha-D-glucoside(2-) + Diphosphate  (cytoplasm)
   Genes: unknown gene and (MAPS_RS16595 or WP_003875515.1)

31. pyruvate dehydrogenase (dihydrolipoamide dehydrogenase), EC 1.8.1.4
   dihydrolipoamide + NAD+ -> H+ + lipoamide + NADH  (cytoplasm)
   Genes: MAPS_RS11680 or MAPS_RS08160

32. 3-Phospho-D-erythronate hydro-lyase
   3-Phospho-D-erythronate <-> H2O + Phosphoenol-4-deoxy-3-tetrulosonate  (cytoplasm)
   Genes: MAPS_RS07650 or WP_003873634.1

33. Phosphoenolpyruvate Carboxykinase (GTP), EC 4.1.1.32
   GTP + Oxaloacetate -> CO2 + GDP + Phosphoenolpyruvate  (cytoplasm)
   Genes: 1010838.3.1961_21.peg

34. Phosphofructokinase, EC 2.7.1.11
   ATP + D-Tagatose 6-phosphate -> ADP + H+ + D-Tagatose 1,6-biphosphate  (cytoplasm)
   Genes: WP_003874997.1 or MAPS_RS14040 or WP_003872747.1 or MAPS_RS07520 or WP_003873610.1